Chloroalkane and chloroalkene degradation in Nocardia brasiliensis ATCC 700358
Subsystem of Path2Models BMID000000142082, a genome-scale metabolic model of Nocardia brasiliensis ATCC 700358. It holds 8 reactions and 7 genes.
The model assigns no subsystems; reactions are grouped by the KEGG pathway of their KEGG reaction, so a group may be only a fragment of its pathway. Arrows are two-way because the pipeline did not curate directions.

- H2O + (E)-1,3-dichloropropene <-> H(+) + Cl(-) + 3-chloroprop-2-en-1-ol in the intracellular. trans-1,3-Dichloropropene chlorohydrolase (EC 3.8.1.5), encoded by O3I_000045 or O3I_006590.
- H(+) + NADH(2-) + trans-3-Chloroallyl aldehyde <-> 3-chloroprop-2-en-1-ol + NAD(+) in the intracellular. trans-3-Chloro-2-propene-1-ol:NAD+ oxidoreductase (EC 1.1.1.1), encoded by O3I_010385 or O3I_017640 or O3I_034330.
- H(+) + NADH(2-) + cis-3-Chloroallyl aldehyde <-> cis-3-chloroprop-2-en-1-ol + NAD(+) in the intracellular. cis-3-chloro-2-propene-1-ol:NAD+ oxidoreductase (EC 1.1.1.1), encoded by O3I_010385 or O3I_017640 or O3I_034330.
- H2O + (Z)-1,3-dichloropropene <-> H(+) + Cl(-) + cis-3-chloroprop-2-en-1-ol in the intracellular. cis-1,3-Dichloropropene chlorohydrolase (EC 3.8.1.5), encoded by O3I_000045 or O3I_006590.
- H(+) + glycolate + Cl(-) <-> chloroacetate + H2O in the intracellular. Chloroacetic acid halidohydrolase (EC 3.8.1.10, 3.8.1.2, 3.8.1.3, 3.8.1.9), encoded by O3I_017100.
- H2O + 1,2-dichloroethane <-> H(+) + 2-chloroethanol + Cl(-) in the intracellular. 1,2-Dichloroethane halidohydrolase (EC 3.8.1.5), encoded by O3I_000045 or O3I_006590.
- 4 H(+) + 3 Cl(-) + glyoxylate + NAD(+) <-> H(+) + NADH(2-) + trichloroethene + H2O + dioxygen in the intracellular. toluene dioxygenase (EC 1.14.12.11), encoded by O3I_018390.
- 5 H(+) + 2 formate + 3 Cl(-) + NAD(+) <-> H(+) + NADH(2-) + trichloroethene + 2 H2O + dioxygen in the intracellular. toluene dioxygenase (EC 1.14.12.11), encoded by O3I_018390.